Pyrimidine catabolism in Escherichia coli O26 H11 str 11368
Subsystem of AGORA2 Escherichia coli O26 H11 str 11368, a genome-scale metabolic model of Escherichia coli O26 H11 str 11368, version 2.01. It holds 12 reactions and 7 genes.

1. Cytosine Deaminase, EC 3.5.4.1
   cytosine + H2O + H+ → Ammonium + uracil  (cytosol)
   Genes: ECO26_RS01910
   Rhea 20608; KEGG R00974; MetaNetX MNXR96927

2. Pyrimidine-Nucleoside Phosphorylase (Uracil), EC 2.4.2.2, 2.4.2.3
   phosphate + Uridine ⇌ alpha-D-Ribose 1-phosphate + uracil  (cytosol)
   Genes: ECO26_RS25005
   Rhea 24391; KEGG R01876; MetaNetX MNXR103377

3. DUTP Diphosphatase, EC 3.6.1.-, 3.6.1.23, 3.6.1.9
   dUTP + H2O → dUMP + H+ + Diphosphate  (cytosol)
   Genes: ECO26_RS26115
   Rhea 10251; KEGG R02100; MetaNetX MNXR97822

4. 5-Nucleotidase (dUMP), EC 3.1.3.5, 3.1.3.89
   dUMP + H2O → Deoxyuridine + phosphate  (cytosol)
   Genes: ECO26_RS02645 or ECO26_RS19965
   Rhea 29358; KEGG R02102; MetaNetX MNXR102028

5. 5-Methylcytosine aminohydrolase, EC 3.5.4.1
   5-Methylcytosine + H2O + H+ → Ammonium + Thymine  (cytosol)
   Genes: ECO26_RS01910
   MetaNetX MNXR83288

6. Thymidine Phosphorylase, EC 2.4.2.2, 2.4.2.4
   phosphate + Thymidine ⇌ 2-Deoxy-D-ribose 1-phosphate + Thymine  (cytosol)
   Genes: ECO26_RS29500
   KEGG R01570; MetaNetX MNXR104887

7. 5-Nucleotidase (UMP), EC 3.1.3.5
   H2O + UMP → phosphate + Uridine  (cytosol)
   Genes: ECO26_RS02645
   Rhea 29362; KEGG R00963; MetaNetX MNXR102032

8. 5-Nucleotidase (dCMP), EC 3.1.3.5, 3.1.3.89
   dCMP + H2O → Deoxycytidine + phosphate  (cytosol)
   Genes: ECO26_RS02645
   Rhea 29366; KEGG R01664; MetaNetX MNXR102033

9. Deoxycytidine Deaminase, EC 3.5.4.5
   Deoxycytidine + H2O + H+ → Deoxyuridine + Ammonium  (cytosol)
   Genes: ECO26_RS15960
   Rhea 13436; KEGG R02485; MetaNetX MNXR97207

10. 5-Nucleotidase (CMP), EC 3.1.3.5, 3.1.3.91
   CMP + H2O → Cytidine + phosphate  (cytosol)
   Genes: ECO26_RS02645
   Rhea 29370; KEGG R00511; MetaNetX MNXR102034

11. Cytidine Deaminase, EC 3.5.4.5
   Cytidine + H2O + H+ → Ammonium + Uridine  (cytosol)
   Genes: ECO26_RS15960
   Rhea 16072; KEGG R01878; MetaNetX MNXR97039

12. 5-Nucleotidase (dTMP), EC 3.1.3.35, 3.1.3.5, 3.1.3.89
   dTMP + H2O → phosphate + Thymidine  (cytosol)
   Genes: ECO26_RS02645
   Rhea 11083; KEGG R01569; MetaNetX MNXR102035

Genes: ECO26_RS01910, ECO26_RS15960, ECO26_RS26115, ECO26_RS02645, ECO26_RS19965, ECO26_RS25005, ECO26_RS29500